Cardiolipin Biosynthesis CL(i-13:0/a-13:0/18:2(9Z,11Z)/i-19:0) (SMP0055275, PW056192)

Organism: Homo sapiens
Category: Disease

Reactions
1. NADH + Dihydroxyacetone phosphate + Hydrogen Ion => NAD + Glycerol 3-phosphate; catalyst: Glycerol-3-phosphate dehydrogenase [NAD(+)], cytoplasmic (GPD1)
2. Isotridecanoyl-CoA + Glycerol 3-phosphate => Coenzyme A + LPA(i-13:0/0:0); catalyst: Glycerol-3-phosphate acyltransferase 1, mitochondrial (GPAM)
3. Anteisotridecanoyl-CoA + LPA(i-13:0/0:0) => Coenzyme A + PA(i-13:0/a-13:0); catalyst: 1-acyl-sn-glycerol-3-phosphate acyltransferase epsilon (AGPAT5)
4. Cytidine triphosphate + PA(i-13:0/a-13:0) => CDP-DG(i-13:0/a-13:0) + Pyrophosphate; catalyst: Phosphatidate cytidylyltransferase 2 (CDS2); EC 2.7.7.41
5. CDP-DG(i-13:0/a-13:0) + Glycerol 3-phosphate => Cytidine monophosphate + PGP(i-13:0/a-13:0); catalyst: CDP-diacylglycerol--glycerol-3-phosphate 3-phosphatidyltransferase, mitochondrial (PGS1); EC 2.7.8.5
6. PGP(i-13:0/a-13:0) + Water => PG(i-13:0/a-13:0) + Phosphate; catalyst: Phosphatidylglycerophosphatase and protein-tyrosine phosphatase 1 (PTPMT1)
7. PG(i-13:0/a-13:0) + CDP-DG(18:2(9Z,11Z)/i-19:0) => Cytidine monophosphate + CL(i-13:0/a-13:0/18:2(9Z,11Z)/i-19:0); catalyst: Cardiolipin synthase (CRLS1)

Linked pathways
Glycolysis via Dihydroxyacetone phosphate

Proteins
Phosphatidate cytidylyltransferase 2 (CDS2, O95674); Cardiolipin synthase (CRLS1, Q9UJA2); CDP-diacylglycerol--glycerol-3-phosphate 3-phosphatidyltransferase, mitochondrial (PGS1, Q32NB8); Glycerol-3-phosphate acyltransferase 1, mitochondrial (GPAM, Q9HCL2); Glycerol-3-phosphate dehydrogenase [NAD(+)], cytoplasmic (GPD1, P21695); Phosphatidylglycerophosphatase and protein-tyrosine phosphatase 1 (PTPMT1, Q8WUK0); 1-acyl-sn-glycerol-3-phosphate acyltransferase epsilon (AGPAT5, Q9NUQ2)

Metabolites
Anteisotridecanoyl-CoA; CDP-DG(18:2(9Z,11Z)/i-19:0); CDP-DG(i-13:0/a-13:0); CL(i-13:0/a-13:0/18:2(9Z,11Z)/i-19:0); Coenzyme A; Cytidine monophosphate; Cytidine triphosphate; Dihydroxyacetone phosphate; Glycerol 3-phosphate; Hydrogen Ion; Isotridecanoyl-CoA; LPA(i-13:0/0:0); NAD; NADH; PA(i-13:0/a-13:0); PG(i-13:0/a-13:0); PGP(i-13:0/a-13:0); Phosphate; Pyrophosphate; Water

Description
Cardiolipin (CL) is an important component of the inner mitochondrial membrane where it constitutes about 20% of the total lipid composition. It is essential for the optimal function of numerous enzymes that are involved in mitochondrial energy metabolism. (Wikipedia) Cardiolipin biosynthesis occurs mainly in the mitochondria, but there also exists an alternative synthesis route for CDP-diacylglycerol that takes place in the endoplasmic reticulum. This second route may supplement this pathway. All membrane-localized enzymes are coloured dark green in the image. First, dihydroxyacetone phosphate (or glycerone phosphate) from glycolysis is used by the cytosolic enzyme glycerol-3-phosphate dehydrogenase [NAD(+)] to synthesize sn-glycerol 3-phosphate. Second, the mitochondrial outer membrane enzyme glycerol-3-phosphate acyltransferase esterifies an acyl-group to the sn-1 position of sn-glycerol 3-phosphate to form 1-acyl-sn-glycerol 3-phosphate (lysophosphatidic acid or LPA). Third, the enzyme 1-acyl-sn-glycerol-3-phosphate acyltransferase converts LPA into phosphatidic acid (PA or 1,2-diacyl-sn-glycerol 3-phosphate) by esterifying an acyl-group to the sn-2 position of the glycerol backbone. PA is then transferred to the inner mitochondrial membrane to continue cardiolipin synthesis. Fourth, magnesium-dependent phosphatidate cytidylyltransferase catalyzes the conversion of PA into CDP-diacylglycerol. Fifth, CDP-diacylglycerol--glycerol-3-phosphate 3-phosphatidyltransferase synthesizes phosphatidylglycerophosphate (PGP). Sixth, phosphatidylglycerophosphatase and protein-tyrosine phosphatase dephosphorylates PGP to form phosphatidylglycerol (PG). Last, cardiolipin synthase catalyzes the synthesis of cardiolipin by transferring a phosphatidyl group from a second CDP-diacylglycerol to PG. It requires a divalent metal cation cofactor. Newly synthesized cardiolipins undergo remodeling, a process carried out by the enzyme tafazzin. A mutated tafazzin gene disrupts this post-synthetic remodeling and causes Barth syndrome (BTHS), an X-linked human disease (PMID: 16973164). BTHS patients seem to lack acyl specificity and consequently, many potential cardiolipin species can exist (PMID: 16226238).

References
PMID 16678169, PMID 21173190, PMID 22409430, PMID 18238778, PMID 16460752, PMID 24549054, PMID 7772607, PMID 14702039, PMID 17974005